SRR22360833_bin.12 (ParkinsonLab/Chicken_microbiome): CMP-legionaminate biosynthesis I
Organism: an organism or community that the file does not name
3 reactions and 2 genes.

reaction | equation | compartment | EC | gene rule | PMID
rxn00555_c0: L-glutamine:D-fructose-6-phosphate isomerase (deaminating) | L-Glutamine + D-fructose-6-phosphate ⇌ L-Glutamate + D-Glucosamine phosphate | cytosol | 2.6.1.16, 5.3.1.19 | k141_164817_15271_17088 | -
rxn15064_c0: L-glutamine:D-fructose-6-phosphate isomerase (deaminating) | L-Glutamine + 6-O-phosphonato-beta-D-fructofuranose ⇌ L-Glutamate + D-Glucosamine phosphate | cytosol | 2.6.1.16, 5.3.1.19 | k141_164817_15271_17088 | -
rxn01485_c0: D-Glucosamine 1-phosphate 1,6-phosphomutase | D-Glucosamine1-phosphate ⇌ D-Glucosamine phosphate | cytosol | 5.4.2.10 | k141_175353_1084_2427 | -